Pathway: Terpenoid backbone biosynthesis - Yersinia pestis PBM19
KEGG pathway ypw00900
Organism: Yersinia pestis PBM19 (Prokaryotes > Bacteria > Enterobacteria > Yersinia)
Projected from a reference pathway through KEGG orthologs, so not all of it need apply to this organism.
Class: Metabolism > Metabolism of terpenoids and polyketides

C5 isoprenoid biosynthesis, non-mevalonate pathway (module M00096, partly present)
Step 1: D-Glyceraldehyde 3-phosphate + Pyruvate <=> 1-Deoxy-D-xylulose 5-phosphate. Pyruvate + D-Glyceraldehyde 3-phosphate <=> 1-Deoxy-D-xylulose 5-phosphate + CO2 (R05636, EC 2.2.1.7). Catalysed by 1-deoxy-D-xylulose-5-phosphate synthase: dxs (CH59_2883).
Step 2: 1-Deoxy-D-xylulose 5-phosphate => 2-C-Methyl-D-erythritol 4-phosphate. 2-C-Methyl-D-erythritol 4-phosphate + NADP+ <=> 1-Deoxy-D-xylulose 5-phosphate + NADPH + H+ (R05688, EC 1.1.1.267). Catalysed by 1-deoxy-D-xylulose-5-phosphate reductoisomerase: dxr (CH59_811).
Step 3: 2-C-Methyl-D-erythritol 4-phosphate => 4-(Cytidine 5'-diphospho)-2-C-methyl-D-erythritol. 2-C-Methyl-D-erythritol 4-phosphate + CTP <=> 4-(Cytidine 5'-diphospho)-2-C-methyl-D-erythritol + Diphosphate (R05633, EC 2.7.7.60). Catalysed by 2-C-methyl-D-erythritol 4-phosphate cytidylyltransferase: ispD (CH59_2688).
Step 4: 4-(Cytidine 5'-diphospho)-2-C-methyl-D-erythritol => 2-Phospho-4-(cytidine 5'-diphospho)-2-C-methyl-D-erythritol. 4-(Cytidine 5'-diphospho)-2-C-methyl-D-erythritol + ATP <=> 2-Phospho-4-(cytidine 5'-diphospho)-2-C-methyl-D-erythritol + ADP (R05634, EC 2.7.1.148). Catalysed by 4-diphosphocytidyl-2-C-methyl-D-erythritol kinase: ispE (CH59_4111).
Step 5: 2-Phospho-4-(cytidine 5'-diphospho)-2-C-methyl-D-erythritol => 2-C-Methyl-D-erythritol 2,4-cyclodiphosphate. 2-Phospho-4-(cytidine 5'-diphospho)-2-C-methyl-D-erythritol <=> 2-C-Methyl-D-erythritol 2,4-cyclodiphosphate + CMP (R05637, EC 4.6.1.12). Catalysed by 2-C-methyl-D-erythritol 2,4-cyclodiphosphate synthase: ispF (CH59_2689).
Step 6: 2-C-Methyl-D-erythritol 2,4-cyclodiphosphate => 1-Hydroxy-2-methyl-2-butenyl 4-diphosphate. 2-C-Methyl-D-erythritol 2,4-cyclodiphosphate + 2 Reduced ferredoxin <=> 1-Hydroxy-2-methyl-2-butenyl 4-diphosphate + H2O + 2 Oxidized ferredoxin (R08689, EC 1.17.7.1). Catalysed by (E)-4-hydroxy-3-methylbut-2-enyl-diphosphate synthase: ispG (CH59_3193). Alternatively: 1-Hydroxy-2-methyl-2-butenyl 4-diphosphate + H2O + Oxidized flavodoxin <=> 2-C-Methyl-D-erythritol 2,4-cyclodiphosphate + Reduced flavodoxin (R10859, EC 1.17.7.3). Catalysed by (E)-4-hydroxy-3-methylbut-2-enyl-diphosphate synthase: ispG.
Step 7: 1-Hydroxy-2-methyl-2-butenyl 4-diphosphate => Isopentenyl diphosphate. 1-Hydroxy-2-methyl-2-butenyl 4-diphosphate + 2 Reduced ferredoxin + 2 H+ <=> Isopentenyl diphosphate + 2 Oxidized ferredoxin + H2O (R05884, EC 1.17.7.4). Catalysed by 4-hydroxy-3-methylbut-2-en-1-yl diphosphate reductase: ispH (CH59_1382).
Step 8: Isopentenyl diphosphate <=> Dimethylallyl diphosphate. Reaction R01123. No gene is listed for this step.

C10-C20 isoprenoid biosynthesis, bacteria (module M00364, partly present)
Step 1: Dimethylallyl diphosphate + Isopentenyl diphosphate => Geranyl diphosphate. Dimethylallyl diphosphate + Isopentenyl diphosphate <=> Diphosphate + Geranyl diphosphate (R01658, EC 2.5.1.1). Catalysed by farnesyl diphosphate synthase: ispA (CH59_2884).
Step 2: Geranyl diphosphate + Isopentenyl diphosphate => trans,trans-Farnesyl diphosphate. Geranyl diphosphate + Isopentenyl diphosphate <=> Diphosphate + trans,trans-Farnesyl diphosphate (R02003, EC 2.5.1.10). Catalysed by farnesyl diphosphate synthase: ispA.
Step 3: trans,trans-Farnesyl diphosphate + Isopentenyl diphosphate => Geranylgeranyl diphosphate. Reaction R02061. No gene is listed for this step.

Further reactions
Acetoacetyl-CoA + Acetyl-CoA => (S)-3-Hydroxy-3-methylglutaryl-CoA. (S)-3-Hydroxy-3-methylglutaryl-CoA + CoA <=> Acetyl-CoA + H2O + Acetoacetyl-CoA (R01978, EC 2.3.3.10). Catalysed by hydroxymethylglutaryl-CoA synthase: CH59_382.
trans-Anhydromevalonate 5-phosphate => Isopentenyl phosphate. trans-Anhydromevalonate 5-phosphate <=> Isopentenyl phosphate + CO2 (R12895, EC 4.1.1.126). Catalysed by flavin prenyltransferase: CH59_3660.
1-Hydroxy-2-methyl-2-butenyl 4-diphosphate => Dimethylallyl diphosphate. Dimethylallyl diphosphate + 2 Oxidized ferredoxin + H2O <=> 1-Hydroxy-2-methyl-2-butenyl 4-diphosphate + 2 Reduced ferredoxin + 2 H+ (R08210, EC 1.17.7.4). Catalysed by 4-hydroxy-3-methylbut-2-en-1-yl diphosphate reductase: ispH.
trans,trans-Farnesyl diphosphate => di-trans,poly-cis-Undecaprenyl diphosphate. trans,trans-Farnesyl diphosphate + 8 Isopentenyl diphosphate <=> di-trans,poly-cis-Undecaprenyl diphosphate + 8 Diphosphate (R06447, EC 2.5.1.31). Catalysed by undecaprenyl diphosphate synthase: uppS (CH59_810).
trans,trans-Farnesyl diphosphate => all-trans-Octaprenyl diphosphate. trans,trans-Farnesyl diphosphate + 5 Isopentenyl diphosphate <=> all-trans-Octaprenyl diphosphate + 5 Diphosphate (R09248, EC 2.5.1.90). Catalysed by octaprenyl-diphosphate synthase: ispB (CH59_2532).
